glyphosate degradation III in an organism or community that the file does not name
Subsystem of GCA_900106755.1 (dienerlab/2026_strain_course), a genome-scale metabolic model of an organism or community that the file does not name. It holds 4 reactions and 1 gene.

reaction | equation | compartment | EC | gene rule | PMID
rxn00139_c0: AMP:diphosphate phospho-D-ribosyltransferase | PRPP + Adenine -> H+ + AMP + PPi | cytosol | 2.4.2.7 | FNNN01000010_1_40 | -
rxn00915_c0: GMP:diphosphate 5-phospho-alpha-D-ribosyltransferase | PRPP + Guanine -> H+ + PPi + GMP | cytosol | 2.4.2.22 | FNNN01000010_1_40 | -
rxn03039_c0: 1-(5'-Phosphoribosyl)-5-amino-4-imidazolecarboxamide:pyrophosphate phosphoribosyltransferase | PRPP + 5-Amino-4-imidazolecarboxyamide -> H+ + PPi + AICAR | cytosol | 2.4.2.7 | FNNN01000010_1_40 | -
rxn12778_c0: adenine phosphoribosyltransferase | H+ + PPi + AICAR <-> PRPP + C04051 | cytosol | 2.4.2.7 | FNNN01000010_1_40 | -